Halo_GEM_v2 (Halo-GEM): Pyruvate metabolism
Organism: an organism that the file does not name
3 reactions and 3 genes.

- Acetate + ATP <=> acetyl AMP + Diphosphate in the cytosol. ATP:acetate adenylyltransferase (EC 6.2.1.1), encoded by TD01GL001302.
- acetyl AMP + CoA <=> Acetyl-CoA + AMP in the cytosol. acetyl adenylate:CoA acetyltransferase (EC 6.2.1.1), encoded by TD01GL001302.
- Nucleoside triphosphate + Pyruvate <=> NDP + Phosphoenolpyruvate in the cytosol. NTP:pyruvate O2-phosphotransferase (EC 2.7.1.40), encoded by TD01GL001411 or TD01GL003014.

Genes: TD01GL001302, TD01GL001411, TD01GL003014